Path2Models BMID000000141260: Streptomycin biosynthesis
Organism: Methylocella silvestris (strain BL2 / DSM 15510 / NCIMB 13906)
9 reactions and 17 genes.
The model assigns no subsystems; reactions are grouped by the KEGG pathway of their KEGG reaction, so a group may be only a fragment of its pathway. Arrows are two-way because the pipeline did not curate directions.

- H(+) + beta-D-glucose 6-phosphate(2-) + ADP <=> ATP + D-glucopyranose in the intracellular. ATP:D-glucose 6-phosphotransferase (EC 2.7.1.1, 2.7.1.2), encoded by Msil_0161.
- H(+) + dTDP-4-dehydro-6-deoxy-L-mannose(2-) + NADPH <=> NADP(+) + dTDP-6-deoxy-beta-L-mannose in the intracellular. dTDP-6-deoxy-L-talose:NADP+ 4-oxidoreductase (EC 1.1.1.133, 1.1.1.134), encoded by Msil_2712 or MetaCyc_GCND_2755_MONOMER.
- dTDP-4-dehydro-6-deoxy-L-mannose(2-) <=> dTDP-4-dehydro-6-deoxy-alpha-D-glucose in the intracellular. dTDP-4-dehydro-6-deoxy-D-glucose 3,5-epimerase (EC 5.1.3.13), encoded by Msil_2710 or MetaCyc_GCND_2753_MONOMER.
- H2O + dTDP-4-dehydro-6-deoxy-alpha-D-glucose <=> dTDP-alpha-D-glucose in the intracellular. dTDPglucose 4,6-hydro-lyase (EC 4.2.1.46), encoded by Msil_2711 or MetaCyc_GCND_2754_MONOMER.
- H(+) + diphosphate(3-) + dTDP-alpha-D-glucose <=> H(+) + dTTP(3-) + alpha-D-glucose 1-phosphate(2-) in the intracellular. dTTP:alpha-D-glucose-1-phosphate thymidylyltransferase (EC 2.7.7.24, 2.7.7.33), encoded by Msil_2713 or MetaCyc_GCND_2756_MONOMER.
- beta-D-glucose 6-phosphate(2-) <=> alpha-D-glucose 1-phosphate(2-) in the intracellular. alpha-D-Glucose 1-phosphate 1,6-phosphomutase (EC 5.4.2.2, 5.4.2.5), encoded by Msil_0212 or Msil_2810.
- H2O + streptomycin 6-phosphate(1+) <=> streptomycin(3+) + phosphate in the intracellular. Streptomycin-6-phosphate phosphohydrolase (EC 3.1.3.39), encoded by MetaCyc_GCND_2343_MONOMER.
- beta-D-glucose 6-phosphate(2-) <=> 1D-myo-inositol 3-phosphate(2-) in the intracellular. 1D-myo-inositol-3-phosphate lyase (isomerizing) (EC 5.5.1.4), no gene assigned.
- H2O + 1D-myo-inositol 3-phosphate(2-) <=> myo-inositol + phosphate in the intracellular. 1D-myo-Inositol 3-phosphate phosphohydrolase (EC 3.1.3.25), encoded by Msil_0070 or Msil_3252 or Msil_3711 or MetaCyc_GCND_70_MONOMER or MetaCyc_GCND_1215_MONOMER.